metaCycRxns (SysBioChalmers/RAVEN): adenine and adenosine salvage V
Organism: an organism or community that the file does not name
3 reactions.

1. Adenosine:orthophosphate ribosyltransferase (ADENPHOSPHOR-RXN), EC 2.4.2.1
   Adenosine + Phosphate <=> Adenine + Ribose 1-phosphate

2. Adenosine aminohydrolase (ADENODEAMIN-RXN), EC 3.5.4.4
   Adenosine + H+ + H2O => NH3 + Inosine

3. ATP:inosine 5'-phosphotransferase (INOSINEKIN-RXN), EC 2.7.1.73
   ATP + Inosine => ADP + IMP + H+